Metabolic pathways - Pantoea piersonii (part 6 of 9)
KEGG pathway kpie01100
Organism: Pantoea piersonii (Prokaryotes > Bacteria > Enterobacteria > Pantoea)
Projected from a reference pathway through KEGG orthologs, so not all of it need apply to this organism.

Further reactions:
  5-Carboxy-2-pentenoyl-CoA <=> (3S)-3-Hydroxyadipyl-CoA. 5-Carboxy-2-pentenoyl-CoA + H2O <=> (3S)-3-Hydroxyadipyl-CoA (R06942, EC 4.2.1.17). Catalysed by 3-hydroxyacyl-CoA dehydrogenase / enoyl-CoA hydratase / 3-hydroxybutyryl-CoA epimerase: fadJ; 3-hydroxyacyl-CoA dehydrogenase / enoyl-CoA hydratase / 3-hydroxybutyryl-CoA epimerase / enoyl-CoA isomerase: fadB.
  (3S)-3-Hydroxyadipyl-CoA <=> 3-Oxoadipyl-CoA. (3S)-3-Hydroxyadipyl-CoA + NAD+ <=> 3-Oxoadipyl-CoA + NADH + H+ (R06941, EC 1.1.1.35). Catalysed by 3-hydroxyacyl-CoA dehydrogenase / enoyl-CoA hydratase / 3-hydroxybutyryl-CoA epimerase: fadJ; 3-hydroxyacyl-CoA dehydrogenase / enoyl-CoA hydratase / 3-hydroxybutyryl-CoA epimerase / enoyl-CoA isomerase: fadB.
  3-Oxoadipyl-CoA <=> Succinyl-CoA. Succinyl-CoA + Acetyl-CoA <=> CoA + 3-Oxoadipyl-CoA (R00829, EC 2.3.1.16). Catalysed by acetyl-CoA acyltransferase: fadI, fadA.
  3,4-Dihydroxy-L-phenylalanine <=> 4,5-seco-Dopa. 3,4-Dihydroxy-L-phenylalanine + Oxygen <=> 4,5-seco-Dopa (R08836, EC 1.13.11.-). Catalysed by 4,5-DOPA dioxygenase extradiol: ygiD (N5580_02615).
  Coproporphyrin III <=> Fe-coproporphyrin III. Fe-coproporphyrin III + 2 H+ <=> Coproporphyrin III + Fe2+ (R11329, EC 4.99.1.9). Catalysed by protoporphyrin/coproporphyrin ferrochelatase: hemH.
  (Z)-But-2-ene-1,2,3-tricarboxylate <=> (2S,3R)-3-Hydroxybutane-1,2,3-tricarboxylate. (2S,3R)-3-Hydroxybutane-1,2,3-tricarboxylate <=> (Z)-But-2-ene-1,2,3-tricarboxylate + H2O (R04425, EC 4.2.1.99). Catalysed by aconitate hydratase 2 / 2-methylisocitrate dehydratase: acnB; aconitate hydratase A / 2-methylisocitrate dehydratase: acnA.
  L-Leucine <=> 4-Methyl-2-oxopentanoate. L-Leucine + 2-Oxoglutarate <=> 4-Methyl-2-oxopentanoate + L-Glutamate (R01090, EC 2.6.1.42). Catalysed by branched-chain amino acid aminotransferase: N5580_00435.
  Oxaloacetate <=> L-Aspartate. L-Aspartate + 2-Oxoglutarate <=> Oxaloacetate + L-Glutamate (R00355, EC 2.6.1.1). Catalysed by aspartate aminotransferase: N5580_11460.
  Pyruvate <=> L-Alanine. L-Alanine + 2-Oxoglutarate <=> Pyruvate + L-Glutamate (R00258, EC 2.6.1.2). Catalysed by alanine-synthesizing transaminase: N5580_05445.
  N-Acetyl-L-citrulline <=> L-Citrulline. N-Acetyl-L-citrulline + H2O <=> Acetate + L-Citrulline (R09107, EC 3.5.1.16). Catalysed by acetylornithine deacetylase: argE.
  Anthraniloyl-CoA <=> 2-Methylquinolin-4-ol. Anthraniloyl-CoA + 2 Malonyl-CoA <=> 2-Methylquinolin-4-ol + 3 CO2 + 3 CoA (R12049, EC 2.3.1.-). Catalysed by acyl carrier protein: acpP (N5580_10850).
  Indoleglycerol phosphate <=> Indole. Indoleglycerol phosphate <=> Indole + D-Glyceraldehyde 3-phosphate (R02340, EC 4.2.1.20). Catalysed by tryptophan synthase alpha chain: trpA; tryptophan synthase beta chain: trpB.
  Acetate <=> Acetyl-CoA. ATP + Acetate + CoA <=> AMP + Diphosphate + Acetyl-CoA (R00235, EC 6.2.1.1). Catalysed by acetyl-CoA synthetase: acs (N5580_16710).
  5,10-Methylenetetrahydrofolate <=> 5-Methyltetrahydrofolate. 5-Methyltetrahydrofolate + NAD+ <=> 5,10-Methylenetetrahydrofolate + NADH + H+ (R07168, EC 1.5.1.54). Catalysed by methylenetetrahydrofolate reductase (NADH): metF (N5580_17675).
  L-4-Hydroxyphenylglycine + L-Arginine + L-Serine <=> Nocardicin G. 5 ATP + 3 L-4-Hydroxyphenylglycine + L-Arginine + L-Serine + H2O <=> 5 AMP + 5 Diphosphate + Nocardicin G + L-4-Hydroxyphenylglycyl-L-arginine (R10880). Catalysed by MbtH protein: N5580_16160.
  L-Lysine <=> Cadaverine. L-Lysine <=> Cadaverine + CO2 (R00462, EC 4.1.1.18). Catalysed by lysine decarboxylase: N5580_14745.
  Thiamin monophosphate <=> Thiamine. Thiamin monophosphate + H2O <=> Thiamine + Orthophosphate (R02135, EC 3.1.3.1, 3.1.3.100). Catalysed by alkaline phosphatase: phoA; ribosome biogenesis GTPase / thiamine phosphate phosphatase: rsgA (N5580_01885).
  2-trans,6-trans-Farnesal <=> Farnesoic acid. 2-trans,6-trans-Farnesal + NAD+ + H2O <=> Farnesoic acid + NADH + H+ (R08146, EC 1.2.1.3). Catalysed by aldehyde dehydrogenase (NAD+): N5580_06550.
  L-Threonine <=> 2-Oxobutanoate. L-Threonine <=> 2-Oxobutanoate + Ammonia (R00996, EC 4.3.1.19). Catalysed by threonine dehydratase: ilvA (N5580_00445).
  7,8-Dihydroneopterin 3'-triphosphate <=> 6-Pyruvoyltetrahydropterin. 7,8-Dihydroneopterin 3'-triphosphate <=> 6-Pyruvoyltetrahydropterin + Triphosphate (R04286, EC 4.2.3.12). Catalysed by 6-pyruvoyltetrahydropterin/6-carboxytetrahydropterin synthase: queD.
  Ammonia <=> L-Glutamine. ATP + L-Glutamate + Ammonia <=> ADP + Orthophosphate + L-Glutamine (R00253, EC 6.3.1.2). Catalysed by glutamine synthetase: glnA (N5580_18085).
  (2R)-O-Phospho-3-sulfolactate <=> (2R)-3-Sulfolactate. (2R)-O-Phospho-3-sulfolactate + H2O <=> (2R)-3-Sulfolactate + Orthophosphate (R05789, EC 3.1.3.71). Catalysed by 2-phosphosulfolactate phosphatase: N5580_19950.
  (2R)-3-Sulfolactate <=> 3-Sulfopyruvate. (2R)-3-Sulfolactate + NAD+ <=> 3-Sulfopyruvate + NADH + H+ (R07136, EC 1.1.1.37). Catalysed by malate dehydrogenase: mdh.
  L-Aspartate 4-semialdehyde <=> L-2,4-Diaminobutanoate. L-Glutamate + L-Aspartate 4-semialdehyde <=> 2-Oxoglutarate + L-2,4-Diaminobutanoate (R06977, EC 2.6.1.76). Catalysed by diaminobutyrate-2-oxoglutarate transaminase: N5580_19420.
  3-Oxopropanoate <=> Acetyl-CoA. 3-Oxopropanoate + CoA + NAD+ <=> Acetyl-CoA + CO2 + NADH + H+ (R00705, EC 1.2.1.18, 1.2.1.27). Catalysed by malonate-semialdehyde dehydrogenase (acetylating) / methylmalonate-semialdehyde dehydrogenase: N5580_00875, N5580_21510.
  3-Oxopropanoate <=> Acetyl-CoA. 3-Oxopropanoate + CoA + NADP+ <=> Acetyl-CoA + CO2 + NADPH + H+ (R00706, EC 1.2.1.18). Catalysed by malonate-semialdehyde dehydrogenase (acetylating) / methylmalonate-semialdehyde dehydrogenase: N5580_00875, N5580_21510.
  O-Phospho-L-homoserine <=> L-Threonine. O-Phospho-L-homoserine + H2O <=> L-Threonine + Orthophosphate (R01466, EC 4.2.3.1). Catalysed by threonine synthase: thrC (N5580_15500).
  Reduced FMN <=> FMN. Reduced FMN + NAD+ <=> FMN + NADH + H+ (R05705, EC 1.5.1.36, 1.5.1.39, 1.5.1.41). Catalysed by NAD(P)H-flavin reductase: fre (N5580_17205); FMN reductase [NAD(P)H]: N5580_09200; flavin-dependent trigonelline monooxygenase, reductase component: N5580_20210.
  Ascorbate <=> L-Ascorbate 6-phosphate. Protein N(pi)-phospho-L-histidine + Ascorbate <=> Protein histidine + L-Ascorbate 6-phosphate (R07671, EC 2.7.1.194). Catalysed by ascorbate PTS system EIIA or EIIAB component: N5580_09270; ascorbate PTS system EIIB component: N5580_09290; ascorbate PTS system EIIC component: N5580_09285.
  L-Ribulose 5-phosphate <=> D-Xylulose 5-phosphate (R05850, EC 5.1.3.4). Catalysed by L-ribulose-5-phosphate 4-epimerase: araD (N5580_08080).
  1-Dephospho-KDO2-lipid A <=> 1-PEtN-KDO2-lipid A. Phosphatidylethanolamine + 1-Dephospho-KDO2-lipid A <=> Diacylglycerol + 1-PEtN-KDO2-lipid A (R12202, EC 2.7.8.43). Catalysed by lipid A ethanolaminephosphotransferase: eptA (N5580_09675), eptA (N5580_18860), eptA (N5580_19590).
  L-Serine <=> Pyruvate. L-Serine <=> Pyruvate + Ammonia (R00220, EC 4.3.1.17, 4.3.1.19). Catalysed by L-serine dehydratase: sdaA (N5580_07590); threonine dehydratase: ilvA.
  3-Aminopropanal <=> beta-Alanine. 3-Aminopropanal + NAD+ + H2O <=> beta-Alanine + NADH + H+ (R00904, EC 1.2.1.3). Catalysed by aldehyde dehydrogenase (NAD+): N5580_06550.
  8-Amino-7-(carboxyamino)nonanoate <=> Dethiobiotin. 8-Amino-7-(carboxyamino)nonanoate + ATP <=> Dethiobiotin + ADP + Orthophosphate (R12934, EC 6.3.3.3). Catalysed by dethiobiotin synthetase: bioD.
  Decaprenol phosphate + UDP-N-acetyl-D-glucosamine <=> GlcNAc-pyrophosphoryldecaprenol. UDP-N-acetyl-D-glucosamine + Decaprenol phosphate <=> UMP + GlcNAc-pyrophosphoryldecaprenol (R12075, EC 2.7.8.35). Catalysed by UDP-GlcNAc:undecaprenyl-phosphate/decaprenyl-phosphate GlcNAc-1-phosphate transferase: wecA (N5580_17485).
  S-Adenosyl-L-methionine <=> S-Adenosyl-L-homocysteine. S-Adenosyl-L-methionine + DNA cytosine <=> S-Adenosyl-L-homocysteine + 5-Methylcytosine in DNA (R04858, EC 2.1.1.37). Catalysed by DNA (cytosine-5)-methyltransferase 1: dcm (N5580_06835), N5580_21990.
  1D-myo-Inositol 3-phosphate <=> myo-Inositol. 1D-myo-Inositol 3-phosphate + H2O <=> myo-Inositol + Orthophosphate (R01187, EC 3.1.3.25). Catalysed by myo-inositol-1(or 4)-monophosphatase: suhB (N5580_04350), N5580_12000, N5580_13860.
  N4-Acetylaminobutanal <=> 4-Acetamidobutanoate. N4-Acetylaminobutanal + NAD+ + H2O <=> 4-Acetamidobutanoate + NADH + H+ (R05050, EC 1.2.1.3). Catalysed by aldehyde dehydrogenase (NAD+): N5580_06550.
  (S)-Malate <=> Pyruvate + CO2. (S)-Malate + NADP+ <=> Pyruvate + CO2 + NADPH + H+ (R00216, EC 1.1.1.40). Catalysed by malate dehydrogenase (oxaloacetate-decarboxylating)(NADP+): maeB (N5580_04720).
  sn-Glycerol 3-phosphate <=> 1-Acyl-sn-glycerol 3-phosphate. sn-Glycerol 3-phosphate + Acyl-CoA <=> 1-Acyl-sn-glycerol 3-phosphate + CoA (R00851, EC 2.3.1.15). Catalysed by glycerol-3-phosphate O-acyltransferase: plsB (N5580_16900).
  1-Acyl-sn-glycerol 3-phosphate <=> Phosphatidate. Phosphatidate + CoA <=> 1-Acyl-sn-glycerol 3-phosphate + Acyl-CoA (R02241, EC 2.3.1.51). Catalysed by 1-acyl-sn-glycerol-3-phosphate acyltransferase: N5580_02715.
  2,5-Dioxopentanoate <=> 2-Oxoglutarate. 2,5-Dioxopentanoate + NADP+ + H2O <=> 2-Oxoglutarate + NADPH + H+ (R00264, EC 1.2.1.3). Catalysed by aldehyde dehydrogenase (NAD+): N5580_06550.
  (S)-1-Pyrroline-5-carboxylate <=> L-Proline. L-Proline + NAD+ <=> (S)-1-Pyrroline-5-carboxylate + NADH + H+ (R01248, EC 1.5.1.2). Catalysed by pyrroline-5-carboxylate reductase: proC.
  alpha-Carotene <=> Zeinoxanthin. alpha-Carotene + 2 Reduced ferredoxin + H+ + Oxygen <=> Zeinoxanthin + 2 Oxidized ferredoxin + H2O (R07530, EC 1.14.15.24). Catalysed by beta-carotene 3-hydroxylase: N5580_20495.
  Canthaxanthin <=> Phoenicoxanthin. Canthaxanthin + 2 Reduced ferredoxin + H+ + Oxygen <=> Phoenicoxanthin + 2 Oxidized ferredoxin + H2O (R07568, EC 1.14.15.24). Catalysed by beta-carotene 3-hydroxylase: N5580_20495.
  Phoenicoxanthin <=> Astaxanthin. Phoenicoxanthin + 2 Reduced ferredoxin + H+ + Oxygen <=> Astaxanthin + 2 Oxidized ferredoxin + H2O (R07572, EC 1.14.15.24). Catalysed by beta-carotene 3-hydroxylase: N5580_20495.
  1,6-Anhydro-N-acetyl-beta-muramate <=> N-Acetylmuramic acid 6-phosphate. ATP + 1,6-Anhydro-N-acetyl-beta-muramate + H2O <=> ADP + N-Acetylmuramic acid 6-phosphate (R12755, EC 2.7.1.170). Catalysed by anhydro-N-acetylmuramic acid kinase: anmK (N5580_09625).
  Prephenate <=> L-Arogenate. Oxaloacetate + L-Arogenate <=> L-Aspartate + Prephenate (R01731, EC 2.6.1.57). Catalysed by aromatic-amino-acid transaminase: N5580_16835.
  L-Ornithine <=> D-Ornithine (R00672, EC 5.1.1.10). Catalysed by amino-acid racemase: N5580_18415.
  L-Arogenate <=> L-Phenylalanine. L-Arogenate <=> L-Phenylalanine + H2O + CO2 (R00691, EC 4.2.1.51, 4.2.1.91). Catalysed by cyclohexadienyl dehydratase: N5580_02675; chorismate mutase / prephenate dehydratase: pheA.
  L-Ornithine <=> Putrescine. L-Ornithine <=> Putrescine + CO2 (R00670, EC 4.1.1.17). Catalysed by ornithine decarboxylase: N5580_03100.
  Nitrate <=> Nitrite. Nitrate + Hydroquinone <=> Nitrite + Quinone + H2O (R09497, EC 1.7.5.1). Catalysed by nitrate reductase / nitrite oxidoreductase, alpha subunit: N5580_19380; nitrate reductase / nitrite oxidoreductase, beta subunit: narH; nitrate reductase gamma subunit: narI.
  UDP-glucuronate <=> UDP-D-galacturonate (R01385, EC 5.1.3.6). Catalysed by UDP-glucuronate 4-epimerase: N5580_07840.
  Hexadecanoic acid <=> Palmitoyl-CoA. ATP + Hexadecanoic acid + CoA <=> AMP + Palmitoyl-CoA + Diphosphate (R01280, EC 6.2.1.3). Catalysed by long-chain-fatty-acid---CoA ligase: fadD (N5580_07630).
  Ubiquinone + NADH + H+ => Ubiquinol + NAD+. Ubiquinone + NADH + H+ + 4 H+ <=> Ubiquinol + NAD+ + 4 H+ (R11945, EC 7.1.1.2). Catalysed by NADH-quinone oxidoreductase subunit E: nuoE (N5580_05470); NADH-quinone oxidoreductase subunit F: nuoF (N5580_05475); NADH-quinone oxidoreductase subunit G: nuoG (N5580_05480); NADH-quinone oxidoreductase subunit H: nuoH (N5580_05485); NADH-quinone oxidoreductase subunit I: nuoI (N5580_05490); NADH-quinone oxidoreductase subunit J: nuoJ (N5580_05495); NADH-quinone oxidoreductase subunit K: nuoK (N5580_05500); NADH-quinone oxidoreductase subunit L: nuoL (N5580_05505); NADH-quinone oxidoreductase subunit M: nuoM (N5580_05510); NADH-quinone oxidoreductase subunit N: nuoN (N5580_05515); NADH-quinone oxidoreductase subunit C/D: nuoC (N5580_05465).
  D-Ribose 5-phosphate <=> 5-Phospho-alpha-D-ribose 1-diphosphate. ATP + D-Ribose 5-phosphate <=> AMP + 5-Phospho-alpha-D-ribose 1-diphosphate (R01049, EC 2.7.6.1). Catalysed by ribose-phosphate pyrophosphokinase: prs (N5580_10210).
  2-Oxoadipate <=> Glutaryl-CoA. 2-Oxoadipate + CoA + NAD+ <=> Glutaryl-CoA + CO2 + NADH + H+ (R01933, EC 1.2.1.-). Catalysed by dihydrolipoyl dehydrogenase: lpdA; 2-oxoglutarate dehydrogenase E2 component (dihydrolipoamide succinyltransferase): odhB.
  Malonyl-[acyl-carrier protein] + Hexadecanoyl-[acp] <=> 3-Oxostearoyl-[acp]. Hexadecanoyl-[acp] + Malonyl-[acyl-carrier protein] <=> 3-Oxostearoyl-[acp] + Acyl-carrier protein + CO2 (R07762, EC 2.3.1.179, 2.3.1.41). Catalysed by 3-oxoacyl-[acyl-carrier-protein] synthase I: fabB; 3-oxoacyl-[acyl-carrier-protein] synthase II: fabF.
  3-Oxostearoyl-[acp] <=> (3R)-3-Hydroxyoctadecanoyl-[acyl-carrier protein]. 3-Oxostearoyl-[acp] + NADPH + H+ <=> (3R)-3-Hydroxyoctadecanoyl-[acyl-carrier protein] + NADP+ (R07763, EC 1.1.1.100). Catalysed by 3-oxoacyl-[acyl-carrier protein] reductase: fabG, N5580_16040, N5580_21575.
  (3R)-3-Hydroxyoctadecanoyl-[acyl-carrier protein] <=> (2E)-Octadecenoyl-[acp]. (3R)-3-Hydroxyoctadecanoyl-[acyl-carrier protein] <=> (2E)-Octadecenoyl-[acp] + H2O (R07764, EC 2.3.1.-, 4.2.1.-). Catalysed by 3-hydroxyacyl-[acyl-carrier-protein] dehydratase: fabZ.
  (2E)-Octadecenoyl-[acp] <=> Octadecanoyl-[acyl-carrier protein]. (2E)-Octadecenoyl-[acp] + NADH + H+ <=> Octadecanoyl-[acyl-carrier protein] + NAD+ (R07765, EC 1.3.1.9). Catalysed by enoyl-[acyl-carrier protein] reductase I: fabI.
  Retinol <=> Retinal. Retinol + NAD+ <=> Retinal + NADH + H+ (R02124, EC 1.1.1.1). Catalysed by S-(hydroxymethyl)glutathione dehydrogenase / alcohol dehydrogenase: N5580_05795; alcohol dehydrogenase, propanol-preferring: adhP (N5580_13745).
  Links beta-Carotene and Zeaxanthin. beta-Carotene + 4 Reduced ferredoxin + 2 H+ + 2 Oxygen <=> Zeaxanthin + 4 Oxidized ferredoxin + 2 H2O (R09747, EC 1.14.15.24). Catalysed by beta-carotene 3-hydroxylase: N5580_20495.
  CoA <=> Acyl-carrier protein. CoA + Apo-[acyl-carrier protein] <=> Adenosine 3',5'-bisphosphate + Acyl-carrier protein (R01625, EC 2.7.8.7). Catalysed by holo-[acyl-carrier protein] synthase: acpS (N5580_04260).
  Acyl-carrier protein <=> Pantetheine 4'-phosphate. Acyl-carrier protein + H2O <=> Pantetheine 4'-phosphate + Apo-[acyl-carrier protein] (R01623, EC 3.1.4.14). Catalysed by acyl carrier protein phosphodiesterase: N5580_13855.
  Pantetheine 4'-phosphate <=> Dephospho-CoA. Dephospho-CoA + H2O <=> Pantetheine 4'-phosphate + AMP (R03036, EC 3.6.1.9). Catalysed by nucleoside triphosphate diphosphatase: mazG (N5580_03570).
  (S)-3-Hydroxybutanoyl-CoA <=> (R)-3-Hydroxybutanoyl-CoA (R03276, EC 5.1.2.3). Catalysed by 3-hydroxyacyl-CoA dehydrogenase / enoyl-CoA hydratase / 3-hydroxybutyryl-CoA epimerase: fadJ; 3-hydroxyacyl-CoA dehydrogenase / enoyl-CoA hydratase / 3-hydroxybutyryl-CoA epimerase / enoyl-CoA isomerase: fadB.
  3-Oxopropanoate <=> beta-Alanine. L-Alanine + 3-Oxopropanoate <=> Pyruvate + beta-Alanine (R00907, EC 2.6.1.18). Catalysed by beta-alanine--pyruvate transaminase: N5580_21515.
  3-Oxopropanoate <=> beta-Alanine. beta-Alanine + 2-Oxoglutarate <=> 3-Oxopropanoate + L-Glutamate (R00908, EC 2.6.1.19). Catalysed by 4-aminobutyrate aminotransferase: puuE, gabT; 4-aminobutyrate aminotransferase / (S)-3-amino-2-methylpropionate transaminase / 5-aminovalerate transaminase: gabT.
  Propanoyl-CoA <=> Propanoyl phosphate. Propanoyl-CoA + Orthophosphate <=> Propanoyl phosphate + CoA (R00921, EC 2.3.1.8). Catalysed by phosphate acetyltransferase: pta.
  Propanoyl-CoA <=> 2-Methylacetoacetyl-CoA. Propanoyl-CoA + Acetyl-CoA <=> CoA + 2-Methylacetoacetyl-CoA (R00927, EC 2.3.1.16). Catalysed by acetyl-CoA acyltransferase: fadI, fadA.
  2,5-Dichloro-4-oxohex-2-enedioate <=> 2,5-Dichloro-carboxymethylenebut-2-en-4-olide. 2,5-Dichloro-carboxymethylenebut-2-en-4-olide + H2O <=> 2,5-Dichloro-4-oxohex-2-enedioate (R06835, EC 3.1.1.45). Catalysed by carboxymethylenebutenolidase: N5580_17275, N5580_20655.
  Fumarate <=> L-Aspartate. L-Aspartate <=> Fumarate + Ammonia (R00490, EC 4.3.1.1). Catalysed by aspartate ammonia-lyase: aspA (N5580_16445).
  L-Glutamate <=> L-Glutamine. L-Glutamine + H2O <=> L-Glutamate + Ammonia (R00256, EC 3.5.1.2, 6.3.5.5). Catalysed by glutaminase: glsB (N5580_20435); carbamoyl-phosphate synthase large subunit: carB; carbamoyl-phosphate synthase small subunit: carA.
  2-Oxoglutaramate <=> 2-Oxoglutarate. 2-Oxoglutaramate + H2O <=> 2-Oxoglutarate + Ammonia (R00269, EC 3.5.1.3). Catalysed by omega-amidase: N5580_14500.
  L-Glutamate <=> D-Glutamate (R00260, EC 5.1.1.3). Catalysed by glutamate racemase: murI (N5580_00365).
  2-Oxoglutarate <=> L-Glutamate. 2 L-Glutamate + NADP+ <=> L-Glutamine + 2-Oxoglutarate + NADPH + H+ (R00114, EC 1.4.1.13). Catalysed by glutamate synthase (NADPH) large chain: gltB; glutamate synthase (NADPH) small chain: N5580_16350.
  L-Glutamate <=> (S)-1-Pyrroline-5-carboxylate. (S)-1-Pyrroline-5-carboxylate + NAD+ + 2 H2O <=> L-Glutamate + NADH + H+ (R00707, EC 1.2.1.88). Catalysed by RHH-type transcriptional regulator, proline utilization regulon repressor / proline dehydrogenase / delta 1-pyrroline-5-carboxylate dehydrogenase: putA.
  2-Oxoglutarate <=> L-Glutamate. L-Glutamate + NAD+ + H2O <=> 2-Oxoglutarate + Ammonia + NADH + H+ (R00243, EC 1.4.1.3). Catalysed by glutamate dehydrogenase (NAD(P)+): N5580_19280, N5580_21280.
  2-Hydroxy-3-oxopropanoate <=> 2-Dehydro-3-deoxy-D-glucarate. 2-Hydroxy-3-oxopropanoate + Pyruvate <=> 2-Dehydro-3-deoxy-D-glucarate (R03277, EC 4.1.2.20). Catalysed by 2-dehydro-3-deoxyglucarate aldolase: garL (N5580_14235).
  Glyoxylate <=> Glycolate. Glycolate + NADP+ <=> Glyoxylate + NADPH + H+ (R00465, EC 1.1.1.79). Catalysed by glyoxylate/hydroxypyruvate/2-ketogluconate reductase: ghrB; glyoxylate/hydroxypyruvate reductase: N5580_06595, ghrA.
  (4R)-4-Hydroxy-2-oxoglutarate <=> L-erythro-4-Hydroxyglutamate. L-erythro-4-Hydroxyglutamate + 2-Oxoglutarate <=> (4R)-4-Hydroxy-2-oxoglutarate + L-Glutamate (R05052, EC 2.6.1.1). Catalysed by aspartate aminotransferase: N5580_11460.
  L-erythro-4-Hydroxyglutamate <=> L-1-Pyrroline-3-hydroxy-5-carboxylate. L-1-Pyrroline-3-hydroxy-5-carboxylate + NAD+ + 2 H2O <=> L-erythro-4-Hydroxyglutamate + NADH + H+ (R04444, EC 1.2.1.88). Catalysed by RHH-type transcriptional regulator, proline utilization regulon repressor / proline dehydrogenase / delta 1-pyrroline-5-carboxylate dehydrogenase: putA.
  L-erythro-4-Hydroxyglutamate <=> L-1-Pyrroline-3-hydroxy-5-carboxylate. L-1-Pyrroline-3-hydroxy-5-carboxylate + NADP+ + 2 H2O <=> L-erythro-4-Hydroxyglutamate + NADPH + H+ (R04445, EC 1.2.1.88). Catalysed by RHH-type transcriptional regulator, proline utilization regulon repressor / proline dehydrogenase / delta 1-pyrroline-5-carboxylate dehydrogenase: putA.
  L-erythro-4-Hydroxyglutamate <=> L-4-Hydroxyglutamate semialdehyde. L-erythro-4-Hydroxyglutamate + NADH + H+ <=> L-4-Hydroxyglutamate semialdehyde + NAD+ + H2O (R05051, EC 1.2.1.88). Catalysed by RHH-type transcriptional regulator, proline utilization regulon repressor / proline dehydrogenase / delta 1-pyrroline-5-carboxylate dehydrogenase: putA.
  Glycolaldehyde <=> Glycolate. Glycolaldehyde + NAD+ + H2O <=> Glycolate + NADH + H+ (R01333, EC 1.2.1.21). Catalysed by lactaldehyde dehydrogenase / glycolaldehyde dehydrogenase: aldA (N5580_08860).
  Pyridoxine <=> Pyridoxine phosphate. ATP + Pyridoxine <=> ADP + Pyridoxine phosphate (R01909, EC 2.7.1.35). Catalysed by pyridoxine kinase: pdxK (N5580_07185), pdxY (N5580_09605).
  Hydroxypyruvate <=> 2-Hydroxy-3-oxopropanoate (R01394, EC 5.3.1.22). Catalysed by hydroxypyruvate isomerase: N5580_12960.
  Glycine <=> L-2-Amino-3-oxobutanoic acid. Acetyl-CoA + Glycine <=> CoA + L-2-Amino-3-oxobutanoic acid (R00371, EC 2.3.1.29). Catalysed by glycine C-acetyltransferase: N5580_17880.
  Glycine <=> L-Threonine. L-Threonine <=> Glycine + Acetaldehyde (R00751, EC 4.1.2.48). Catalysed by threonine aldolase: ltaE (N5580_11670).
  L-Threonine <=> L-2-Amino-3-oxobutanoic acid. L-Threonine + NAD+ <=> L-2-Amino-3-oxobutanoic acid + NADH + H+ (R01465, EC 1.1.1.103). Catalysed by threonine 3-dehydrogenase: tdh (N5580_17885).
  Carbamoyl phosphate + Oxamate <=> Oxalureate. Carbamoyl phosphate + Oxamate <=> Orthophosphate + Oxalureate (R02937, EC 2.1.3.5). Catalysed by oxamate carbamoyltransferase: N5580_14565.
  Pyruvate <=> (S)-Lactate. (S)-Lactate + 2 Ferricytochrome c <=> Pyruvate + 2 Ferrocytochrome c + 2 H+ (R00196, EC 1.1.2.3). Catalysed by L-lactate dehydrogenase (cytochrome): lldD (N5580_14070).
  Acetate <=> Acetyl adenylate. ATP + Acetate <=> Diphosphate + Acetyl adenylate (R00316, EC 6.2.1.1). Catalysed by acetyl-CoA synthetase: acs.
  Acetyl adenylate <=> Acetyl-CoA. Acetyl adenylate + CoA <=> AMP + Acetyl-CoA (R00236, EC 6.2.1.1). Catalysed by acetyl-CoA synthetase: acs.
  Acetaldehyde <=> Acetate. Acetaldehyde + NAD+ + H2O <=> Acetate + NADH + H+ (R00710, EC 1.2.1.3). Catalysed by aldehyde dehydrogenase (NAD+): N5580_06550.
  Acetaldehyde <=> Acetate. Acetaldehyde + NADP+ + H2O <=> Acetate + NADPH + H+ (R00711, EC 1.2.1.-). Catalysed by aldehyde dehydrogenase: N5580_10270.
  Methylphosphonate <=> alpha-D-Ribose 1-methylphosphonate 5-triphosphate. ATP + Methylphosphonate <=> alpha-D-Ribose 1-methylphosphonate 5-triphosphate + Adenine (R10185, EC 2.7.8.37). Catalysed by alpha-D-ribose 1-methylphosphonate 5-triphosphate synthase subunit PhnL: phnL (N5580_06670); alpha-D-ribose 1-methylphosphonate 5-triphosphate synthase subunit PhnI: N5580_06655; alpha-D-ribose 1-methylphosphonate 5-triphosphate synthase subunit PhnH: phnH (N5580_06650); alpha-D-ribose 1-methylphosphonate 5-triphosphate synthase subunit PhnG: phnG (N5580_06645).
  alpha-D-Ribose 1-methylphosphonate 5-triphosphate <=> alpha-D-Ribose 1-methylphosphonate 5-phosphate. alpha-D-Ribose 1-methylphosphonate 5-triphosphate + H2O <=> alpha-D-Ribose 1-methylphosphonate 5-phosphate + Diphosphate (R10186, EC 3.6.1.63). Catalysed by alpha-D-ribose 1-methylphosphonate 5-triphosphate diphosphatase: phnM (N5580_06675).
  alpha-D-Ribose 1-methylphosphonate 5-phosphate <=> alpha-D-Ribose 1,2-cyclic phosphate 5-phosphate. alpha-D-Ribose 1-methylphosphonate 5-phosphate + S-Adenosyl-L-methionine + Reduced acceptor <=> alpha-D-Ribose 1,2-cyclic phosphate 5-phosphate + Methane + L-Methionine + 5'-Deoxyadenosine + Acceptor (R10204, EC 4.7.1.1). Catalysed by alpha-D-ribose 1-methylphosphonate 5-phosphate C-P lyase: N5580_06660.
  alpha-D-Ribose 1,2-cyclic phosphate 5-phosphate <=> D-Ribose 1,5-bisphosphate. alpha-D-Ribose 1,2-cyclic phosphate 5-phosphate + H2O <=> D-Ribose 1,5-bisphosphate (R10205, EC 3.1.4.55). Catalysed by phosphoribosyl 1,2-cyclic phosphate phosphodiesterase: phnP (N5580_06685).
  D-Ribose 1,5-bisphosphate <=> 5-Phospho-alpha-D-ribose 1-diphosphate. D-Ribose 1,5-bisphosphate + ATP <=> 5-Phospho-alpha-D-ribose 1-diphosphate + ADP (R06836, EC 2.7.4.23). Catalysed by ribose 1,5-bisphosphokinase: phnN (N5580_06680).
  Methylglyoxal <=> Pyruvate. Methylglyoxal + NAD+ + H2O <=> Pyruvate + NADH + H+ (R00203, EC 1.2.1.22). Catalysed by lactaldehyde dehydrogenase / glycolaldehyde dehydrogenase: aldA.
  Acetyl phosphate <=> Acetate. Acetyl phosphate + H2O <=> Acetate + Orthophosphate (R00317, EC 3.6.1.7). Catalysed by acylphosphatase: yccX (N5580_11280).
  Pyruvate <=> Acetyl-CoA. Pyruvate + CoA + NAD+ <=> Acetyl-CoA + CO2 + NADH + H+ (R00209, EC 1.2.1.104). Catalysed by pyruvate dehydrogenase E1 component: aceE (N5580_15100); dihydrolipoyl dehydrogenase: lpdA; pyruvate dehydrogenase E2 component (dihydrolipoyllysine-residue acetyltransferase): aceF (N5580_15095).
  Pyruvate <=> Acetyl-CoA. Acetyl-CoA + Formate <=> CoA + Pyruvate (R00212, EC 2.3.1.54). Catalysed by formate C-acetyltransferase: pflB (N5580_11575).
  Pyruvate <=> (R)-Lactate. (R)-Lactate + NAD+ <=> Pyruvate + NADH + H+ (R00704, EC 1.1.1.28). Catalysed by D-lactate dehydrogenase (quinone): dld (N5580_12085); D-lactate dehydrogenase: N5580_08695.
  Pyruvate <=> L-Cysteine. L-Cysteine + H2O <=> Hydrogen sulfide + Pyruvate + Ammonia (R00782, EC 4.4.1.13). Catalysed by cysteine-S-conjugate beta-lyase: metC; cysteine-S-conjugate beta-lyase: N5580_07295, N5580_09475.
  L-Cystine <=> Thiocysteine. L-Cystine + H2O <=> Pyruvate + Ammonia + Thiocysteine (R02408, EC 4.4.1.13). Catalysed by cysteine-S-conjugate beta-lyase: metC; cysteine-S-conjugate beta-lyase: N5580_07295, N5580_09475.
  L-Cysteate <=> 3-Sulfopyruvate. L-Cysteate + 2-Oxoglutarate <=> 3-Sulfopyruvate + L-Glutamate (R02433, EC 2.6.1.1). Catalysed by aspartate aminotransferase: N5580_11460.
  D-Alanine <=> D-Alanyl-D-alanine. ATP + 2 D-Alanine <=> ADP + Orthophosphate + D-Alanyl-D-alanine (R01150, EC 6.3.2.4). Catalysed by D-alanine-D-alanine ligase: ddlA (N5580_02345), N5580_15210.
  Pyruvate <=> Mercaptopyruvate. Mercaptopyruvate + Thioredoxin <=> Hydrogen sulfide + Pyruvate + Thioredoxin disulfide (R03105, EC 2.8.1.2). Catalysed by thiosulfate/3-mercaptopyruvate sulfurtransferase: sseA (N5580_04380).
  L-Cysteine <=> D-Cysteine (R00903, EC 5.1.1.10). Catalysed by amino-acid racemase: N5580_18415.
  D-Cysteine <=> Pyruvate. D-Cysteine + H2O <=> Hydrogen sulfide + Ammonia + Pyruvate (R01874, EC 4.4.1.15). Catalysed by D-cysteine desulfhydrase: N5580_07125.
  Pyruvate <=> Acetate. Pyruvate + Ubiquinone + H2O <=> Acetate + Ubiquinol + CO2 (R03145, EC 1.2.5.1). Catalysed by pyruvate dehydrogenase (quinone): N5580_06625, poxB (N5580_11665).
  3-Sulfinylpyruvate <=> 3-Sulfino-L-alanine. 3-Sulfino-L-alanine + 2-Oxoglutarate <=> 3-Sulfinylpyruvate + L-Glutamate (R02619, EC 2.6.1.1). Catalysed by aspartate aminotransferase: N5580_11460.
  L-Cysteine + [Enzyme]-cysteine <=> [Enzyme]-S-sulfanylcysteine. [Enzyme]-cysteine + L-Cysteine <=> [Enzyme]-S-sulfanylcysteine + L-Alanine (R07460, EC 2.8.1.7). Catalysed by cysteine desulfurase: N5580_04365.
  Pyruvate <=> (R)-Lactate. (R)-Lactate + Quinone <=> Pyruvate + Hydroquinone (R11591, EC 1.1.5.12). Catalysed by D-lactate dehydrogenase (quinone): dld.
  Mercaptopyruvate <=> L-Cysteine. L-Cysteine + 2-Oxoglutarate <=> Mercaptopyruvate + Glutamate (R00896, EC 2.6.1.1). Catalysed by aspartate aminotransferase: N5580_11460.
  Phosphoenolpyruvate <=> Pyruvate. Nucleoside triphosphate + Pyruvate <=> NDP + Phosphoenolpyruvate (R02320, EC 2.7.1.40). Catalysed by pyruvate kinase: pyk, pykF.
  Oxaloacetate <=> L-Aspartate. L-Aspartate + H2O + Oxygen <=> Oxaloacetate + Ammonia + Hydrogen peroxide (R00357, EC 1.4.3.16). Catalysed by L-aspartate oxidase: nadB.
  2-Oxoglutarate <=> Succinyl-CoA. 2-Oxoglutarate + CoA + NAD+ <=> Succinyl-CoA + CO2 + NADH + H+ (R08549, EC 1.2.1.105). Catalysed by 2-oxoglutarate dehydrogenase E1 component: sucA; dihydrolipoyl dehydrogenase: lpdA; 2-oxoglutarate dehydrogenase E2 component (dihydrolipoamide succinyltransferase): odhB.
  D-Glutamate <=> D-Glutamine. D-Glutamine + H2O <=> D-Glutamate + Ammonia (R01579, EC 3.5.1.2). Catalysed by glutaminase: glsB.
  L-Glutamine <=> D-Glutamine (R00579, EC 5.1.1.10). Catalysed by amino-acid racemase: N5580_18415.
  Long-chain acyl-[acyl-carrier protein] <=> 5'-Methylthioadenosine. Acyl-[acyl-carrier protein] + S-Adenosyl-L-methionine <=> Acyl-carrier protein + 5'-Methylthioadenosine + N-Acyl-L-homoserine lactone (R08940, EC 2.3.1.184). Catalysed by acyl homoserine lactone synthase: N5580_11175.
  2-Methylprop-2-enoyl-CoA <=> (S)-3-Hydroxyisobutyryl-CoA. 2-Methylprop-2-enoyl-CoA + H2O <=> (S)-3-Hydroxyisobutyryl-CoA (R04224, EC 4.2.1.17). Catalysed by 3-hydroxyacyl-CoA dehydrogenase / enoyl-CoA hydratase / 3-hydroxybutyryl-CoA epimerase: fadJ; 3-hydroxyacyl-CoA dehydrogenase / enoyl-CoA hydratase / 3-hydroxybutyryl-CoA epimerase / enoyl-CoA isomerase: fadB.
  (S)-3-Hydroxyisobutyrate <=> (S)-Methylmalonate semialdehyde. (S)-3-Hydroxyisobutyrate + NAD+ <=> (S)-Methylmalonate semialdehyde + NADH + H+ (R05066, EC 1.1.1.31). Catalysed by 3-hydroxyisobutyrate dehydrogenase: N5580_09355, N5580_19835.
  (S)-Methylmalonate semialdehyde <=> Propanoyl-CoA. (S)-Methylmalonate semialdehyde + CoA + NAD+ <=> Propanoyl-CoA + CO2 + NADH + H+ (R00935, EC 1.2.1.27). Catalysed by malonate-semialdehyde dehydrogenase (acetylating) / methylmalonate-semialdehyde dehydrogenase: N5580_00875, N5580_21510.
  (S)-Methylmalonate semialdehyde <=> Methylmalonate. (S)-Methylmalonate semialdehyde + NAD+ + H2O <=> Methylmalonate + NADH + H+ (R03869, EC 1.2.1.3). Catalysed by aldehyde dehydrogenase (NAD+): N5580_06550.
